AGORA2 Escherichia coli KTE129: Plant polysaccharide degradation
Organism: Escherichia coli KTE129
5 reactions and 4 genes.

reaction | equation | compartment | EC | gene rule | PMID
ABGAFT: UDP-apiose:apigenin 7-O-beta-D-glucoside 2-O-beta-D-apiofuranosyltransferase | Apigenin 7-O-beta-D-glucoside + UDP-apiose <=> Apigenin 7-O-[beta-D-apiosyl-(1->2)-beta-D-glucoside] + proton + UDP | cytosol | - | WIS_RS22335 | -
ARABPT: ATP:L-arabinose 1-phosphotransferase | L-arabinose + ATP <=> ADP + beta-L-Arabinose 1-phosphate | cytosol | - | WP_001540288.1 or WIS_RS04185 | -
GALS3: a-galactosidase (melibiose) | Water + Melibiose => D-Galactose + D-glucose | cytosol | 3.2.1.22 | WIS_RS02790 | -
STYSGH: a-galactosidase (stachyose) | Water + Stachyose <=> D-Galactose + Raffinose | cytosol | 3.2.1.22 | WIS_RS02790 | -
RAFGH: Raffinose galactohydrolase | Water + Raffinose => D-Galactose + Sucrose | cytosol | 3.2.1.22 | WIS_RS02790 | -

Genes: WIS_RS22335, WP_001540288.1, WIS_RS04185, WIS_RS02790